Fructose and mannose metabolism in an organism or community that the file does not name
Subsystem of Annotated_Hydrocow_Kbase (AzizBenA/iABA974_SoF1_GEM), a genome-scale metabolic model of an organism or community that the file does not name. It holds 5 reactions and 4 genes.
The model file names no subsystems; reactions are grouped by the subsystem or pathway that their identifiers have in BiGG, VMH, KEGG or MetaCyc, so a group may be only a fragment of its pathway.

reaction | equation | compartment | EC | gene rule | PMID
rxn01870_c0: D-Fructose 1-phosphate D-glyceraldehyde-3-phosphate-lyase | D-fructose-1-phosphate ⇌ Glycerone-phosphate + D-Glyceraldehyde | cytosol | 4.1.2.13 | Annotated_genome.CDS.847 | -
rxn03962_c0: GDP-L-fucose:NADP+ 4-oxidoreductase (3,5-epimerizing) | NADP + GDP-L-fucose ⇌ NADPH + H+ + GDP-4-dehydro-D-rhamnose | cytosol | 1.1.1.271 | Annotated_genome.CDS.3353 | -
rxn01329_c0: D-Mannose 6-phosphate 1,6-phosphomutase | D-mannose-6-phosphate ⇌ D-Mannose1-phosphate | cytosol | 5.4.2.8 | Annotated_genome.CDS.6 | -
rxn00641_c0: GTP:alpha-D-mannose-1-phosphate guanylyltransferase | GTP + D-Mannose1-phosphate → PPi + GDP-mannose | cytosol | 2.7.7.13 | Annotated_genome.CDS.3379 | -
rxn00640_c0: GDP:D-mannose-1-phosphate guanylyltransferase | GDP + D-Mannose1-phosphate → Phosphate + GDP-mannose | cytosol | 2.7.7.22 | Annotated_genome.CDS.3379 | -

Genes: Annotated_genome.CDS.3379, Annotated_genome.CDS.847, Annotated_genome.CDS.3353, Annotated_genome.CDS.6